One subsystem of SRR9275015.asm1 (Gibbons-Lab/2021_microbiome_course_data), a genome-scale metabolic model of an organism or community that the file does not name: 4 reactions and 2 genes.
The model file names no subsystems; reactions are grouped by the subsystem or pathway that their identifiers have in BiGG, VMH, KEGG or MetaCyc, so a group may be only a fragment of its pathway.

- ATP [cytosol] + Chloramphenicol [cytosol] + H2O [cytosol] => ADP [cytosol] + Chloramphenicol [extracellular space] + H+ [cytosol] + Phosphate [cytosol]. Chloramphenicol extrusion via ABC system, encoded by k141_59_61.
- Formaldehyde [cytosol] + H+ [periplasm] => Formaldehyde [periplasm] + H+ [cytosol]. Formaldehyde extrusion  pp, encoded by k141_52_63.
- H+ [periplasm] + Indole 3 acetate [cytosol] => H+ [cytosol] + Indole 3 acetate [periplasm]. Indole 3 acetic acid export  periplasm, no gene assigned.
- ATP [cytosol] + H2O [cytosol] + Phenylethyl alcohol [cytosol] => ADP [cytosol] + H+ [cytosol] + Phenylethyl alcohol [extracellular space] + Phosphate [cytosol]. Phenylethanol extrusiont via ABC system, encoded by k141_59_61.

Genes: k141_59_61, k141_52_63

Subsystem: Transport, solvent extrusion